One subsystem of AGORA2 Bacillus cereus B5 2, a genome-scale metabolic model of Bacillus cereus B5 2, version 2.01: 3 reactions and 19 genes.

1. Superoxide Dismutase, EC 1.15.1.1
   2 H+ + 2 superoxide => Hydrogen peroxide + O2  (cytosol)
   Genes: (KQ3_RS25980 or KQ3_RS20225) or KQ3_RS06130 or KQ3_RS23480 or WP_016085751.1

2. hydrogen peroxide reductase (thioredoxin), EC 1.11.1.7
   Hydrogen peroxide + Reduced thioredoxin => 2 H2O + Oxidized thioredoxin  (cytosol)
   Genes: KQ3_RS05715 or KQ3_RS09455 or WP_016088738.1 or KQ3_RS21415 or KQ3_RS09960 or WP_016089399.1 or KQ3_RS23890 or KQ3_RS02695 or KQ3_RS28380

3. Hydrogen-Peroxide:Hydrogen-Peroxide Oxidoreductase Ec:1.11.1.6
   2 Hydrogen peroxide => 2 H2O + O2  (cytosol)
   Genes: (KQ3_RS04595 or WP_016087365.1 or WP_016088914.1 or KQ3_RS22770 or KQ3_RS13475) or (WP_016088914.1 or KQ3_RS22770 or KQ3_RS04595 or WP_016087365.1 or KQ3_RS13475)

Subsystem: ROS detoxification